Nucleotide Salvage Pathway in an organism or community that the file does not name
Subsystem of JB_bin_11_pep (JianfengLiu1/Biohydrogen_GEMs_iMeta), a genome-scale metabolic model of an organism or community that the file does not name. It holds 52 reactions and 26 genes.
The model file names no subsystems; reactions are grouped by the subsystem or pathway that their identifiers have in BiGG, VMH, KEGG or MetaCyc, so a group may be only a fragment of its pathway.

- AMP + GTP <=> ADP + GDP in the cytosol. Adentylate kinase (GTP) (EC 2.7.4.10, 2.7.4.4), encoded by JB_bin_11_GM000487. Rhea 29863, 29864; MetaNetX MNXR95452.
- AMP + H2O => Adenine + Alpha-D-Ribose 5-phosphate in the cytosol. AMP nucleosidase (EC 3.2.2.4), encoded by JB_bin_11_GM001817. MetaNetX MNXR95827.
- Adenosine + Phosphate <=> Adenine + Alpha-D-Ribose 1-phosphate in the cytosol. Purine-nucleoside phosphorylase (Adenosine) (EC 2.4.2.1), encoded by JB_bin_11_GM002209. Rhea 27642, 27643; KEGG R01561; MetaNetX MNXR103343.
- Deoxyadenosine + Phosphate <=> 2-Deoxy-D-ribose 1-phosphate + Adenine in the cytosol. Purine-nucleoside phosphorylase (Deoxyadenosine) (EC 2.4.2.1), encoded by JB_bin_11_GM002209. Rhea 27742, 27743; KEGG R02557; MetaNetX MNXR103344.
- Deoxyuridine + Phosphate <=> 2-Deoxy-D-ribose 1-phosphate + Uracil in the cytosol. Deoxyuridine phosphorylase (EC 2.4.2.1, 2.4.2.2, 2.4.2.3, 2.4.2.4), encoded by JB_bin_11_GM002209. Rhea 22824, 22825; KEGG R02484; MetaNetX MNXR97818.
- Deoxyguanosine + Phosphate <=> 2-Deoxy-D-ribose 1-phosphate + Guanine in the cytosol. Purine-nucleoside phosphorylase (Deoxyguanosine) (EC 2.4.2.1, 2.4.2.4), encoded by JB_bin_11_GM002209. Rhea 27738, 27739; KEGG R01969; MetaNetX MNXR103346.
- Deoxyinosine + Phosphate <=> 2-Deoxy-D-ribose 1-phosphate + Hypoxanthine in the cytosol. Purine-nucleoside phosphorylase (Deoxyinosine) (EC 2.4.2.1, 2.4.2.4), encoded by JB_bin_11_GM002209. Rhea 27750, 27751; KEGG R02748; MetaNetX MNXR103348.
- Inosine + Phosphate <=> Hypoxanthine + Alpha-D-Ribose 1-phosphate in the cytosol. Purine-nucleoside phosphorylase (Inosine) (EC 2.4.2.1, 2.4.2.15), encoded by JB_bin_11_GM002209. Rhea 27646, 27647; KEGG R01863; MetaNetX MNXR103347.
- Guanosine + Phosphate <=> Guanine + Alpha-D-Ribose 1-phosphate in the cytosol. Purine-nucleoside phosphorylase (Guanosine) (EC 2.4.2.1, 2.4.2.15), encoded by JB_bin_11_GM002209. Rhea 13233, 13234; KEGG R02147; MetaNetX MNXR103345.
- Phosphate + Xanthosine <=> Alpha-D-Ribose 1-phosphate + Xanthine in the cytosol. Purine-nucleoside phosphorylase (Xanthosine) (EC 2.4.2.-, 2.4.2.1), encoded by JB_bin_11_GM002209. Rhea 27638, 27639; KEGG R02297; MetaNetX MNXR103349.
- 5-Phospho-alpha-D-ribose 1-diphosphate + Xanthine => Diphosphate + Xanthosine 5'-phosphate in the cytosol. Xanthine phosphoribosyltransferase (EC 2.4.2.22, 2.4.2.8), encoded by JB_bin_11_GM000788. Rhea 10800, 10801; KEGG R02142; MetaNetX MNXR105243.
- 2 ATP + H+ => P1,P4-Bis(5'-adenosyl) tetraphosphate + Diphosphate in the cytosol. Ap4A synthetase (EC 2.7.7), encoded by JB_bin_11_GM001347. Rhea 34935, 34936; MetaNetX MNXR95858.
- P1,P4-Bis(5'-adenosyl) tetraphosphate + H2O => 2 ADP + 2 H+ in the cytosol. Ap4A hydrolase (EC 3.6.1.41), no gene assigned. Rhea 24252, 24253; KEGG R00125; MetaNetX MNXR95856.
- ATP + CMP <=> ADP + CDP in the cytosol. Cytidylate kinase (CMP) (EC 2.7.4.14, 2.7.4.25), encoded by JB_bin_11_GM001825. Rhea 11600, 11601; KEGG R00512; MetaNetX MNXR97047.
- CDP + H+ + Phosphoenolpyruvate => CTP + Pyruvate in the cytosol. Pyruvate kinase(4) (EC 2.7.1.40), encoded by JB_bin_11_GM001650. KEGG R00572; MetaNetX MNXR103373.
- CTP + H2O => CDP + H+ + Phosphate in the cytosol. Nucleoside-triphosphatase (CTP) (EC 3.6.1.15, 3.6.1.5), encoded by JB_bin_11_GM000459 or JB_bin_11_GM001473. Rhea 29387, 29388; KEGG R00569; MetaNetX MNXR102045.
- CDP + Reduced thioredoxin => DCDP + H2O + Oxidized thioredoxin in the cytosol. Ribonucleoside-diphosphate reductase (CDP) (EC 1.17.4.1), encoded by JB_bin_11_GM001134 or JB_bin_11_GM001289. KEGG R02024; MetaNetX MNXR104064.
- ATP + DCMP <=> ADP + DCDP in the cytosol. Cytidylate kinase (dCMP) (EC 2.7.4.13, 2.7.4.14, 2.7.4.25), encoded by JB_bin_11_GM001825. Rhea 25094, 25095; KEGG R01665; MetaNetX MNXR97053.
- CTP + Flavodoxin (reduced) - obsolete => DCTP + Flavodoxin (oxidized) - obsolete + H2O in the cytosol. Ribonucleoside-triphosphate reductase (CTP) (flavodoxin), encoded by JB_bin_11_GM002564. MetaNetX MNXR104077.
- DCTP + H2O + H+ => DUTP + Ammonium in the cytosol. DCTP deaminase (EC 3.5.4.13), encoded by JB_bin_11_GM000538. Rhea 22680, 22681; KEGG R02325; MetaNetX MNXR97201.
- DUTP + H2O => DUMP + H+ + Diphosphate in the cytosol. DUTP diphosphatase (EC 3.6.1.-, 3.6.1.23, 3.6.1.9), encoded by JB_bin_11_GM001206. Rhea 10248, 10249; KEGG R02100; MetaNetX MNXR97822.
- DUMP + 5,10-Methylenetetrahydrofolate => 7,8-Dihydrofolate + DTMP in the cytosol. Thymidylate synthase (EC 2.1.1.45), no gene assigned. Rhea 12104, 12105; KEGG R02101; MetaNetX MNXR104889.
- ATP + DTMP <=> ADP + DTDP in the cytosol. DTMP kinase (EC 2.7.4.12, 2.7.4.13, 2.7.4.9), no gene assigned. Rhea 13517, 13518; KEGG R02094; MetaNetX MNXR97804.
- DTDP + H+ + Phosphoenolpyruvate => DTTP + Pyruvate in the cytosol. RE2954, no gene assigned.
- DTTP + H2O => DTMP + H+ + Diphosphate in the cytosol. Nucleoside triphosphate pyrophosphorylase (dttp) (EC 3.6.1.19, 3.6.1.9), encoded by JB_bin_11_GM002364. Rhea 28534, 28535; KEGG R11323; MetaNetX MNXR97809.
- ATP + DUMP <=> ADP + DUDP in the cytosol. Uridylate kinase (dUMP) (EC 2.7.4.13, 2.7.4.4, 2.7.4.9), encoded by JB_bin_11_GM000457. Rhea 30655, 30656; KEGG R02098; MetaNetX MNXR105160.
- ATP + DAMP <=> ADP + DADP in the cytosol. Deoxyadenylate kinase (EC 2.7.4.11, 2.7.4.13, 2.7.4.3), no gene assigned. Rhea 23100, 23101; KEGG R01547; MetaNetX MNXR96117.
- ATP + DGMP <=> ADP + DGDP in the cytosol. Deoxyguanylate kinase (dGMP:ATP) (EC 2.7.4.12, 2.7.4.13, 2.7.4.8), encoded by JB_bin_11_GM000487. Rhea 12697, 12698; KEGG R02090; MetaNetX MNXR97320.
- ATP + GMP <=> ADP + GDP in the cytosol. Guanylate kinase (GMP:ATP) (EC 2.7.4.8), encoded by JB_bin_11_GM000487. Rhea 20780, 20781; KEGG R00332; MetaNetX MNXR100144.
- ATP + H+ + Nicotinate D-ribonucleotide <=> Deamino-NAD+ + Diphosphate in the cytosol. Nicotinate-nucleotide adenylyltransferase (EC 2.7.7.1, 2.7.7.18), encoded by JB_bin_11_GM000488. Rhea 22860, 22861; KEGG R03005; MetaNetX MNXR101978.
- DCMP + H2O => Deoxycytidine + Phosphate in the cytosol. 5'-nucleotidase (dCMP) (EC 3.1.3.5, 3.1.3.89), encoded by JB_bin_11_GM000657. Rhea 29363, 29364; KEGG R01664; MetaNetX MNXR102033.
- CMP + H2O => Cytidine + Phosphate in the cytosol. 5'-nucleotidase (CMP) (EC 3.1.3.5, 3.1.3.91), encoded by JB_bin_11_GM000657. Rhea 29367, 29368; KEGG R00511; MetaNetX MNXR102034.
- ATP + Cytidine => ADP + CMP + H+ in the cytosol. ATP:cytidine 5'-phosphotransferase (EC 2.7.1.213, 2.7.1.48), encoded by JB_bin_11_GM001622. Rhea 24674, 24675; KEGG R00513; MetaNetX MNXR97041.
- Cytidine + GTP => CMP + GDP + H+ in the cytosol. Cytidine kinase (GTP) (EC 2.7.1.213, 2.7.1.48), encoded by JB_bin_11_GM001622. Rhea 28162, 28163; KEGG R00517; MetaNetX MNXR97042.
- DAMP + H2O => Deoxyadenosine + Phosphate in the cytosol. 5'-nucleotidase (dAMP) (EC 3.1.3.5, 3.1.3.89), encoded by JB_bin_11_GM000657. Rhea 29371, 29372; KEGG R02088; MetaNetX MNXR102036.
- DGMP + H2O => Deoxyguanosine + Phosphate in the cytosol. 5'-nucleotidase (dGMP) (EC 3.1.3.5, 3.1.3.89), encoded by JB_bin_11_GM000657. Rhea 29379, 29380; KEGG R01968; MetaNetX MNXR102038.
- H2O + ITP => H+ + IDP + Phosphate in the cytosol. Nucleoside-triphosphatase (ITP) (EC 3.6.1.5), encoded by JB_bin_11_GM000459. Rhea 28330, 28331; KEGG R00719; MetaNetX MNXR100892.
- GTP + H2O => GDP + H+ + Phosphate in the cytosol. Nucleoside-triphosphatase (GTP) (EC 3.6.1.15, 3.6.1.5, 3.6.5.1, 3.6.5.2, 3.6.5.3, 3.6.5.4, 3.6.5.5, 3.6.5.6), encoded by JB_bin_11_GM000459 or JB_bin_11_GM000810 or JB_bin_11_GM002124 or JB_bin_11_GM002154 or (JB_bin_11_GM000770 and JB_bin_11_GM002006). Rhea 19669, 19670; KEGG R00335; MetaNetX MNXR102043.
- H+ + Phosphoenolpyruvate + UDP => Pyruvate + UTP in the cytosol. Pyruvate kinase(2) (EC 2.7.1.40), encoded by JB_bin_11_GM001650. KEGG R00659; MetaNetX MNXR103372.
- H2O + UTP => H+ + Diphosphate + UMP in the cytosol. Nucleoside triphosphate pyrophosphorylase (utp) (EC 3.6.1.8, 3.6.1.9), encoded by JB_bin_11_GM002364. Rhea 29395, 29396; KEGG R00662; MetaNetX MNXR102055.
- H2O + UMP => Phosphate + Uridine in the cytosol. 5'-nucleotidase (UMP) (EC 3.1.3.5), encoded by JB_bin_11_GM000657 or JB_bin_11_GM002630. Rhea 29359, 29360; KEGG R00963; MetaNetX MNXR102032.
- ATP + Uridine => ADP + H+ + UMP in the cytosol. Uridine kinase  ATPUridine (EC 2.7.1.213, 2.7.1.48), encoded by JB_bin_11_GM001622. Rhea 16825, 16826; KEGG R00964; MetaNetX MNXR105162.
- ATP + UMP <=> ADP + UDP in the cytosol. UMP kinase (EC 2.7.4.14, 2.7.4.22, 2.7.4.4), encoded by JB_bin_11_GM000457 or JB_bin_11_GM001825. Rhea 24400, 24401; KEGG R00158; MetaNetX MNXR105118.
- GTP + Uridine => GDP + H+ + UMP in the cytosol. Uridine kinase (GTP:Uridine) (EC 2.7.1.48), encoded by JB_bin_11_GM001622. Rhea 27650, 27651; KEGG R00968; MetaNetX MNXR105163.
- Flavodoxin (reduced) - obsolete + UTP => DUTP + Flavodoxin (oxidized) - obsolete + H2O in the cytosol. Ribonucleoside-triphosphate reductase (UTP) (flavodoxin), encoded by JB_bin_11_GM002564. MetaNetX MNXR104080.
- GDP + H+ + Phosphoenolpyruvate => GTP + Pyruvate in the cytosol. Pyruvate kinase(3) (EC 2.7.1.40), encoded by JB_bin_11_GM001650. Rhea 30295, 30296; KEGG R00430; MetaNetX MNXR100460.
- ADP + Reduced thioredoxin => DADP + H2O + Oxidized thioredoxin in the cytosol. Ribonucleoside-diphosphate reductase (ADP) (EC 1.17.4.1), encoded by JB_bin_11_GM001134 or JB_bin_11_GM001289. KEGG R02017; MetaNetX MNXR104060.
- GDP + Reduced thioredoxin => DGDP + H2O + Oxidized thioredoxin in the cytosol. Ribonucleoside-diphosphate reductase (GDP) (EC 1.17.4.1), encoded by JB_bin_11_GM001134 or JB_bin_11_GM001289. KEGG R02019; MetaNetX MNXR104062.
- Reduced thioredoxin + UDP => DUDP + H2O + Oxidized thioredoxin in the cytosol. Ribonucleoside-diphosphate reductase (UDP) (EC 1.17.4.1), encoded by JB_bin_11_GM001134 or JB_bin_11_GM001289. KEGG R02018; MetaNetX MNXR104066.
- ATP + Flavodoxin (reduced) - obsolete => DATP + Flavodoxin (oxidized) - obsolete + H2O in the cytosol. Ribonucleoside-triphosphate reductase (ATP) (flavodoxin), encoded by JB_bin_11_GM002564. MetaNetX MNXR104071.
- Flavodoxin (reduced) - obsolete + GTP => DGTP + Flavodoxin (oxidized) - obsolete + H2O in the cytosol. Ribonucleoside-triphosphate reductase (GTP) (flavodoxin), encoded by JB_bin_11_GM002564. MetaNetX MNXR104074.
- DGTP + H2O => Deoxyguanosine + Inorganic triphosphate in the cytosol. Nucleoside triphosphate tripolyhydrolase (EC 3.1.5.1), encoded by JB_bin_11_GM000385. Rhea 15193, 15194; KEGG R01856; MetaNetX MNXR102057.